One subsystem of Sc_iND750 (zenenhm85/FBA), a genome-scale metabolic model of Saccharomyces cerevisiae S288C: 9 reactions and 13 genes.

1. acetyl CoA hydrolase, EC 3.1.2.1
   Acetate + CoA + H => Acetyl CoA + H2O  (cytosol)
   Genes: ACH1 [YBL015W]

2. acetyl CoA synthetase, EC 6.2.1.1
   Acetate + ATP + CoA => Acetyl CoA + AMP + Diphosphate  (cytosol)
   Genes: ACS2 [YLR153C]

3. acetyl CoA synthetase, EC 6.2.1.1
   Acetate + ATP + CoA => Acetyl CoA + AMP + Diphosphate  (mitochondria)
   Genes: ACS1 [YAL054C]

4. homocitrate synthase, EC 4.1.3.21
   Acetyl CoA + 2 Oxoglutarate + H2O => CoA + H + 2 Hydroxybutane 1 2 4 tricarboxylate  (mitochondria)

5. acetyl CoA synthetase, EC 6.2.1.1
   Acetate + ATP + CoA => Acetyl CoA + AMP + Diphosphate  (peroxisome)
   Genes: ACS1 [YAL054C]

6. alcohol dehydrogenase ethanol, EC 1.1.1.1
   Ethanol + NAD+ <=> Acetaldehyde + H + Nicotinamide adenine dinucleotide reduced  (cytosol)
   Genes: ADH4 [YGL256W] or ADH5 [YBR145W] or SFA1 [YDL168W] or ADH1 [YOL086C] or ADH2 [YMR303C]

7. formaldehyde dehydrogenase, EC 1.2.1.1
   Formaldehyde + Reduced glutathione + NAD+ <=> S Formylglutathione + H + Nicotinamide adenine dinucleotide reduced  (cytosol)
   Genes: SFA1 [YDL168W]

8. homocitrate synthase, EC 4.1.3.21
   Acetyl CoA + 2 Oxoglutarate + H2O => CoA + H + 2 Hydroxybutane 1 2 4 tricarboxylate  (nucleus)
   Genes: LYS21 [YDL131W] or LYS20 [YDL182W]

9. pyruvate decarboxylase, EC 4.1.1.1
   H + Pyruvate => Acetaldehyde + CO2  (cytosol)
   Genes: PDC6 [YGR087C] or PDC5 [YLR134W] or PDC1 [YLR044C]

Subsystem: Pyruvate Metabolism